1-Acyl-sn-glycero-3-phosphoglycerol (N-C14:0) metabolism (SMP0695205)

Organism: Oxalobacter formigenes OXCC13
Category: Metabolite Pathway / Metabolic
Propagated by homology from SMP0653495

Summary
The metabolism of 1-Acyl-sn-glycero-3-phosphoethanolamine compounds represents a tightly coordinated sequence of biosynthetic and degradative processes that connect lipid metabolism with central carbon pathways such as glycolysis. The pathway typically begins with the formation of glycerol 3-phosphate, generated through the NADPH-dependent reduction of dihydroxyacetone phosphate (DHAP) by glycerol-3-phosphate dehydrogenase, linking the lipid pathway to glycolytic intermediates. This glycerol 3-phosphate then serves as a foundational scaffold for phospholipid biosynthesis. In the first acylation step, glycerol-3-phosphate acyltransferase transfers an acyl group from a corresponding acyl-CoA (such as lauroyl-, myristoyl-, or palmitoyl-CoA) to the sn-1 position, producing a lysophosphatidic acid (LysoPA) species. A second acyl chain, typically unsaturated, is added at the sn-2 position by 1-acylglycerol-3-phosphate O-acyltransferase, forming a fully acylated phosphatidic acid (PA). This PA is then activated by CDP-diglyceride synthetase using cytidine triphosphate (CTP) to yield CDP-diacylglycerol (CDP-DG), a key intermediate in the biosynthesis of phospholipids. Through the action of phosphatidylserine synthase, L-serine is incorporated to form phosphatidylserine (PS), which is subsequently decarboxylated by phosphatidylserine decarboxylase to produce phosphatidylethanolamine (PE). This PE can then undergo N-acylation of its ethanolamine headgroup, catalyzed by phospholipase A1, which transfers an additional acyl group (often saturated) from an acyl-CoA to form 1-Acyl-sn-glycero-3-phosphoethanolamine (N-acyl-PE). At this point, the N-acyl-PE molecule may function as a membrane-associated signaling or structural lipid. However, it can also be routed back into central metabolism. Glycerophosphoryl diester phosphodiesterase hydrolyzes the compound to yield 1-acyl-sn-glycerol 3-phosphate, ethanolamine, and a proton. The liberated ethanolamine is further catabolized by ethanolamine ammonia-lyase, which converts it into acetaldehyde and ammonia. Acetaldehyde is then oxidized by acetaldehyde dehydrogenase in the presence of NAD⁺ and Coenzyme A to form acetyl-CoA, a core metabolic intermediate that feeds directly into the TCA cycle or glycolysis via the acetyl-CoA.